Biosynthesis of nucleotide sugars - Methanobacterium sp. BAmetb5
KEGG pathway meto01250
Organism: Methanobacterium sp. BAmetb5 (Prokaryotes > Archaea > Methanobacteriota > Methanobacterium)
The steps and any description are KEGG's general ones. This genome's genes are matched to them by orthology.
Class: Pathway map

dTDP-L-Rha biosynthesis, Glc-1P => dTDP-L-Rha (module M00793, complete in this genome):
Step 1: D-Glucose 1-phosphate => dTDP-glucose. dTTP + D-Glucose 1-phosphate <=> Diphosphate + dTDP-glucose (R02328, EC 2.7.7.24). Catalysed by glucose-1-phosphate thymidylyltransferase: rfbA (CIT02_00740); UDP-N-acetylglucosamine diphosphorylase / glucose-1-phosphate thymidylyltransferase / UDP-N-acetylgalactosamine diphosphorylase / glucosamine-1-phosphate N-acetyltransferase / galactosamine-1-phosphate N-acetyltransferase: CIT02_04785.
Step 2: dTDP-glucose => dTDP-4-oxo-6-deoxy-D-glucose. dTDP-glucose <=> dTDP-4-oxo-6-deoxy-D-glucose + H2O (R06513, EC 4.2.1.46). Catalysed by dTDP-glucose 4,6-dehydratase: CIT02_00570, rfbB (CIT02_05340).
Step 3: dTDP-4-oxo-6-deoxy-D-glucose <=> dTDP-4-dehydro-beta-L-rhamnose (R06514, EC 5.1.3.13). Catalysed by dTDP-4-dehydrorhamnose 3,5-epimerase: CIT02_05345.
Step 4: dTDP-4-dehydro-beta-L-rhamnose => dTDP-L-rhamnose. dTDP-L-rhamnose + NADP+ <=> dTDP-4-dehydro-beta-L-rhamnose + NADPH + H+ (R02777, EC 1.1.1.133). Catalysed by dTDP-4-dehydrorhamnose reductase: rfbD (CIT02_01310).

UDP-GlcNAc biosynthesis, prokaryotes, Fru-6P => UDP-GlcNAc (module M00909, complete in this genome):
Step 1: D-Fructose 6-phosphate => D-Glucosamine 6-phosphate. L-Glutamine + D-Fructose 6-phosphate <=> L-Glutamate + D-Glucosamine 6-phosphate (R00768, EC 2.6.1.16). Catalysed by glutamine---fructose-6-phosphate transaminase (isomerizing): CIT02_03375, glmS (CIT02_03815).
Step 2: D-Glucosamine 6-phosphate => alpha-D-Glucosamine 1-phosphate. alpha-D-Glucosamine 1-phosphate <=> D-Glucosamine 6-phosphate (R02060, EC 5.4.2.10). Catalysed by phosphoglucosamine mutase: glmM (CIT02_04780).
Step 3: alpha-D-Glucosamine 1-phosphate => N-Acetyl-alpha-D-glucosamine 1-phosphate. Acetyl-CoA + alpha-D-Glucosamine 1-phosphate <=> CoA + N-Acetyl-alpha-D-glucosamine 1-phosphate (R05332, EC 2.3.1.157). Catalysed by UDP-N-acetylglucosamine diphosphorylase / glucose-1-phosphate thymidylyltransferase / UDP-N-acetylgalactosamine diphosphorylase / glucosamine-1-phosphate N-acetyltransferase / galactosamine-1-phosphate N-acetyltransferase: CIT02_04785.
Step 4: N-Acetyl-alpha-D-glucosamine 1-phosphate => UDP-N-acetyl-alpha-D-glucosamine. UTP + N-Acetyl-alpha-D-glucosamine 1-phosphate <=> Diphosphate + UDP-N-acetyl-alpha-D-glucosamine (R00416, EC 2.7.7.23). Catalysed by UDP-N-acetylglucosamine diphosphorylase / glucose-1-phosphate thymidylyltransferase / UDP-N-acetylgalactosamine diphosphorylase / glucosamine-1-phosphate N-acetyltransferase / galactosamine-1-phosphate N-acetyltransferase: CIT02_04785.

UDP-ManNAcA biosynthesis, UDP-GlcNAc => UDP-ManNAcA (module M01014, complete in this genome):
Step 1: UDP-N-acetyl-alpha-D-glucosamine <=> UDP-N-acetyl-D-mannosamine (R00420, EC 5.1.3.14). Catalysed by UDP-N-acetylglucosamine 2-epimerase (non-hydrolysing): CIT02_03330.
Step 2: UDP-N-acetyl-D-mannosamine => UDP-N-acetyl-D-mannosaminouronate. UDP-N-acetyl-D-mannosamine + 2 NAD+ + H2O <=> UDP-N-acetyl-D-mannosaminouronate + 2 NADH + 2 H+ (R03317, EC 1.1.1.336). Catalysed by UDP-N-acetyl-D-mannosaminuronic acid dehydrogenase: CIT02_03325.

UDP-GalNAcA biosynthesis, UDP-GlcNAc => UDP-GalNAcA (module M01036, partly present):
Step 1: UDP-N-acetyl-alpha-D-glucosamine => UDP-N-acetyl-2-amino-2-deoxy-D-glucuronate. UDP-N-acetyl-alpha-D-glucosamine + 2 NAD+ + H2O <=> UDP-N-acetyl-2-amino-2-deoxy-D-glucuronate + 2 NADH + 2 H+ (R00421, EC 1.1.1.136). Catalysed by UDP-N-acetyl-D-glucosamine dehydrogenase: CIT02_00650.
Step 2: UDP-N-acetyl-2-amino-2-deoxy-D-glucuronate <=> UDP-N-acetyl-D-galactosaminuronic acid (R08706, EC 5.1.3.45). Catalysed by UDP-N-acetylglucosamine/UDP-N-acetyl-alpha-D-glucosaminouronate 4-epimerase: CIT02_00655, CIT02_02340.
Step 3: From the substrate of step 1: UDP-N-acetyl-alpha-D-glucosamine <=> UDP-N-acetyl-D-galactosamine (R00418, EC 5.1.3.7). Catalysed by UDP-N-acetylglucosamine/UDP-N-acetyl-alpha-D-glucosaminouronate 4-epimerase: CIT02_00655, CIT02_02340.
Step 4: UDP-N-acetyl-D-galactosamine => UDP-N-acetyl-D-galactosaminuronic acid. Reaction R06894. No gene is listed for this step.

UDP-GalNAc biosynthesis, Fru-6P => UDP-GalNAc (module M01002, partly present):
Step 1: D-Fructose 6-phosphate => D-Glucosamine 6-phosphate. Reaction R00768 (CIT02_03375, glmS), as in step 1 of module M00909.
Step 2: D-Glucosamine 6-phosphate <=> D-Galactosamine 6-phosphate. Reaction R12220. No gene is listed for this step.
Step 3: D-Galactosamine 6-phosphate => alpha-D-Galactosamine 1-phosphate. Reaction R12221. No gene is listed for this step.
Step 4: alpha-D-Galactosamine 1-phosphate => N-Acetyl-alpha-D-galactosamine 1-phosphate. Acetyl-CoA + alpha-D-Galactosamine 1-phosphate <=> CoA + N-Acetyl-alpha-D-galactosamine 1-phosphate (R12242, EC 2.3.1.276). Catalysed by UDP-N-acetylglucosamine diphosphorylase / glucose-1-phosphate thymidylyltransferase / UDP-N-acetylgalactosamine diphosphorylase / glucosamine-1-phosphate N-acetyltransferase / galactosamine-1-phosphate N-acetyltransferase: CIT02_04785.
Step 5: N-Acetyl-alpha-D-galactosamine 1-phosphate => UDP-N-acetyl-D-galactosamine. UTP + N-Acetyl-alpha-D-galactosamine 1-phosphate <=> Diphosphate + UDP-N-acetyl-D-galactosamine (R10183, EC 2.7.7.83). Catalysed by UDP-N-acetylglucosamine diphosphorylase / glucose-1-phosphate thymidylyltransferase / UDP-N-acetylgalactosamine diphosphorylase / glucosamine-1-phosphate N-acetyltransferase / galactosamine-1-phosphate N-acetyltransferase: CIT02_04785.

UDP-Glc biosynthesis, Glc => UDP-Glc (module M00549, partly present):
Step 1: alpha-D-Glucose => alpha-D-Glucose 6-phosphate. Reaction R01786 or R02189. No gene is listed for this step.
Step 2: alpha-D-Glucose 6-phosphate => D-Glucose 1-phosphate. D-Glucose 1-phosphate <=> alpha-D-Glucose 6-phosphate (R00959, EC 5.4.2.2). Catalysed by phosphomannomutase / phosphoglucomutase: glmM (CIT02_06180).
Step 3: D-Glucose 1-phosphate => UDP-glucose. UTP + D-Glucose 1-phosphate <=> Diphosphate + UDP-glucose (R00289, EC 2.7.7.9). Catalysed by UTP--glucose-1-phosphate uridylyltransferase: galU (CIT02_05350).

Further reactions:
D-Mannose 6-phosphate <=> D-Mannose 1-phosphate (R01818, EC 5.4.2.8). Catalysed by phosphomannomutase / phosphoglucomutase: glmM.
GDP-mannose => GDP-4-dehydro-6-deoxy-D-mannose. GDP-mannose <=> GDP-4-dehydro-6-deoxy-D-mannose + H2O (R00888, EC 4.2.1.47). Catalysed by GDPmannose 4,6-dehydratase: CIT02_00710, CIT02_02350.
UDP-glucose => UDP-glucuronate. UDP-glucose + H2O + 2 NAD+ <=> UDP-glucuronate + 2 NADH + 2 H+ (R00286, EC 1.1.1.22). Catalysed by UDPglucose 6-dehydrogenase: CIT02_10760.
UDP-glucose <=> UDP-alpha-D-galactose (R00291, EC 5.1.3.2). Catalysed by UDP-glucose 4-epimerase: galE (CIT02_05360).

Modules complete in this genome:
dTDP-L-Rha biosynthesis, Glc-1P => dTDP-L-Rha (M00793)
UDP-GlcNAc biosynthesis, prokaryotes, Fru-6P => UDP-GlcNAc (M00909)
UDP-ManNAcA biosynthesis, UDP-GlcNAc => UDP-ManNAcA (M01014)
